Organism: Saccharomyces cerevisiae
Category: Metabolite Pathway / Metabolic

Summary:
The biosynthesis of cardiolipin (CL) begins in the endoplasmic reticulum. Glycerone phosphate interacts with an NADPH resulting in the release of NADP and glycerol 3-phosphate. Glycerol 3-phosphate reacts with glycerol-3-phosphate O-acyltransferase resulting in the release of 1-acyl-sn-glycerol 3-phosphate (lysophosphatidic acid or LysoPA). The resulting compound reacts with an acyl-CoA via lysophosphatidate acyltransferase, resulting in the release of a phosphatidic acid (PA or 1,2-diacyl-sn-glycerol 3-phosphate). Phosphatidic acid is transported to the mitochondrial outer membrane. Once in, it gets transported into the mitochondrial inner membrane. The phosphatidic acid reacts with cytidine triphosphate through a phosphatidate cytidyltransferase resulting in the release of a CDP-diacylglycerol (CDP-DG). The resulting compound reacts with a glycerol 3-phosphate through a CDP-diacylglycerol-glycerol-3-phosphate 3-phosphatidyltransferase resulting in the release of cytidine monophosphate and phosphatidylglycerophosphate (PGP). PGP reacts with phosphatidylglycerophosphatase GEP4 resulting in the release of phosphatidylglycerol (PG). PG reacts with a CDP-DG through a cardiolipin synthase resulting in the release of CL and cytidine monophosphate. Cardiolipin remodelling begins with the removal of an acyl chain to form 1-monolysocardiolipin (1-MLCL) via the lipase Cld1p. This is followed by the enzyme Taz1p transferring an acyl chain from a phospholipid (e.g. phosphatidylcholine) to reform cardiolipin.

Reactions and transport:
1. Hydrogen Ion + Glycerone phosphate + NADPH => NADP + Glycerol 3-phosphate
2. (2E)-Hexadecenoyl-CoA + Glycerol 3-phosphate => Coenzyme A + 1-palmitoylglycerol 3-phosphate; catalysed by Glycerol-3-phosphate O-acyltransferase (GPT2, SCT1)
3. Palmityl-CoA + 1-palmitoylglycerol 3-phosphate => Coenzyme A + PA(10:0/14:0); catalysed by oleoyl-CoA: lysophosphatidate acyltransferase (LOA1, ALE1, TGL4, SLC1, TGL5)
4. Transport: PA(10:0/14:0) [Mitochondrial Outer Membrane] => PA(10:0/14:0) [Inner Membrane]; transporter: Ups1/Mdm35p heterodimer (UPS1, MDM35)
5. Transport: PA(10:0/14:0) [Endoplasmic Reticulum] => PA(10:0/14:0) [Mitochondrial Outer Membrane]; transporter: ERMES COMPLEX (MMM1, MDM12, MDM10, MDM34)
6. PA(10:0/14:0) + Cytidine triphosphate + Hydrogen Ion => CDP-DG(10:0/14:0) + Pyrophosphate; catalysed by Phosphatidate cytidylyltransferase (CDS1, TAM41); EC 2.7.7.41
7. CDP-DG(10:0/14:0) + Glycerol 3-phosphate => Cytidine monophosphate + PGP(16:0/16:0) + Hydrogen Ion; catalysed by CDP-diacylglycerol--glycerol-3-phosphate 3-phosphatidyltransferase (PGS1); EC 2.7.8.5
8. Water + PGP(16:0/16:0) => PG(16:0/16:0) + Phosphate; catalysed by Phosphatidylglycerophosphatase GEP4, mitochondrial (GEP4); EC 3.1.3.27
9. CDP-DG(16:1(11Z)/26:1(9Z)) + PG(16:0/16:0) => Cytidine monophosphate + Hydrogen Ion + CL(10:0/14:0/16:1(11Z)/26:1(9Z)); catalysed by Cardiolipin synthase (CMP-forming) (CRD1); EC 2.7.8.41
10. CL(10:0/14:0/16:1(11Z)/26:1(9Z)) => CL(10:0/14:0/16:1(11Z)/26:1(9Z)) (the change is not specified)
11. CL(10:0/14:0/16:1(11Z)/26:1(9Z)) => 1-MLCL(0:0/16:0/16:0/16:0); catalysed by lipase Cldp1 (CENPK1137D_3078)
12. 1-MLCL(0:0/16:0/16:0/16:0) => 2-MLCL(16:0/16:0/16:0/0:0)
13. 2-MLCL(16:0/16:0/16:0/0:0) => 2-MLCL(16:0/16:0/16:0/0:0) (the change is not specified)
14. 2-MLCL(16:0/16:0/16:0/0:0) => CL(10:0/14:0/16:1(11Z)/26:1(9Z)); catalysed by transacylase Taz1p (CENPK1137D_1833)

Proteins:
Glycerol-3-phosphate O-acyltransferase 2 (GPT2, P36148); Glycerol-3-phosphate O-acyltransferase 1 (SCT1, P32784); acyl-CoA:lyso-phospholipid acyltransferase (ALE1, Q08548); Probable 1-acyl-sn-glycerol-3-phosphate acyltransferase (SLC1, P33333); Lipase 4 (TGL4, P36165); Lysophosphatidic acid:oleoyl-CoA acyltransferase 1 (LOA1, Q06508); Lipase 5 (TGL5, Q12043); CDP-diacylglycerol--glycerol-3-phosphate 3-phosphatidyltransferase (PGS1, P25578); Phosphatidate cytidylyltransferase, mitochondrial (TAM41, P53230); Phosphatidylglycerophosphatase GEP4, mitochondrial (GEP4, P38812); Protein UPS1, mitochondrial (UPS1, Q05776); Mitochondrial distribution and morphology protein 34 (MDM34, P53083); Phosphatidate cytidylyltransferase (CDS1, P38221); Mitochondrial distribution and morphology protein 35 (MDM35, O60200); Maintenance of mitochondrial morphology protein 1 (MMM1, P41800); Mitochondrial distribution and morphology protein 10 (MDM10, P18409); Mitochondrial distribution and morphology protein 12 (MDM12, Q92328); Cardiolipin synthase (CMP-forming) (CRD1, Q07560); lipase Cldp1 (CENPK1137D_3078, N1P9W4); transacylase Taz1p (CENPK1137D_1833, N1NWI7)

Metabolites:
(2E)-Hexadecenoyl-CoA; 1-MLCL(0:0/16:0/16:0/16:0); 1-palmitoylglycerol 3-phosphate; 2-MLCL(16:0/16:0/16:0/0:0); CDP-DG(10:0/14:0); CDP-DG(16:1(11Z)/26:1(9Z)); CL(10:0/14:0/16:1(11Z)/26:1(9Z)); Coenzyme A; Cytidine monophosphate; Cytidine triphosphate; Glycerol 3-phosphate; Glycerone phosphate; Hydrogen Ion; NADP; NADPH; PA(10:0/14:0); PG(16:0/16:0); PGP(16:0/16:0); Palmityl-CoA; Phosphate; Pyrophosphate; Water

References:
PMID 8196651, PMID 7961476, PMID 15210723, PMID 7476212, PMID 8789261, PMID 9169874, PMID 11544256, PMID 8196765, PMID 24374639, PMID 7608137, PMID 1332308, PMID 8972579, PMID 8203164

Pathway: Cardiolipin Biosynthesis CL(10:0/14:0/16:1(11Z)/26:1(9Z)) (SMP0003312, PW004110)